355276.3 (emmamglass/PATHGENN): Valine, leucine and isoleucine biosynthesis
Organism: Leptospira borgpetersenii serovar Hardjo-bovis str. L550
18 reactions and 13 genes.
The model file names no subsystems; reactions are grouped by the subsystem or pathway that their identifiers have in BiGG, VMH, KEGG or MetaCyc, so a group may be only a fragment of its pathway.
Gene identifiers with a prefix, such as lbj:LBJ_1863, appear to be sequence matches in KEGG and can belong to other species.

1. (2R,3S)-3-isopropylmalate:NAD+ oxidoreductase, EC 1.1.1.85
   NAD + 3-Isopropylmalate <=> NADH + H+ + 2-isopropyl-3-oxosuccinate  (cytosol)
   Genes: lbj:LBJ_1863

2. (R)-2,3-Dihydroxy-3-methylbutanoate:NADP+ oxidoreductase, EC 1.1.1.86
   NADP + 2,3-Dihydroxy-isovalerate <=> NADPH + H+ + 2-Oxo-3-hydroxyisovalerate  (cytosol)
   Genes: lbj:LBJ_2914

3. (S)-2-Acetolactate methylmutase, EC 1.1.1.86, 5.4.99.3
   (2S)-2-hydroxy-2-methyl-3-oxobutanoate <=> 2-Oxo-3-hydroxyisovalerate  (cytosol)
   Genes: lbj:LBJ_2914

4. (R)-2,3-Dihydroxy-3-methylpentanoate:NADP+ oxidoreductase, EC 1.1.1.86
   2,3-Dihydroxy-3-methylvalerate + NADP <=> NADPH + H+ + (R)-3-Hydroxy-3-methyl-2-oxopentanoate  (cytosol)
   Genes: lbj:LBJ_2914

5. (S)-2-Aceto-2-hydroxybutanoate:NADP+ oxidoreductase (isomerizing), EC 1.1.1.86, 5.4.99.3
   2-Aceto-2-hydroxybutanoate <=> (R)-3-Hydroxy-3-methyl-2-oxopentanoate  (cytosol)
   Genes: lbj:LBJ_2914

6. Dihydroxy-Acid Dehydratase, EC 4.2.1.9
   2,3-Dihydroxy-3-methylvalerate => 3MOP + H2O  (cytosol)
   Genes: lbj:LBJ_2063

7. (S)-2-acetolactate pyruvate-lyase (carboxylating), EC 2.2.1.6, 4.1.3.18
   2 Pyruvate + H+ => CO2 + (2S)-2-hydroxy-2-methyl-3-oxobutanoate  (cytosol)
   Genes: lbj:LBJ_1076 or rub:GBA63_11955 or lbj:LBJ_1077

8. (R)-2,3-Dihydroxy-3-methylbutanoate:NADP+ oxidoreductase (isomerizing), EC 1.1.1.86
   (2S)-2-hydroxy-2-methyl-3-oxobutanoate + NADPH + H+ <=> (2R)-2,3-dihydroxy-3-methylbutanoate + NADP  (cytosol)
   Genes: lbj:LBJ_2914

9. (R)-2,3-Dihydroxy-3-methylbutanoate hydro-lyase, EC 4.2.1.9
   (2R)-2,3-dihydroxy-3-methylbutanoate => 3-Methyl-2-oxobutanoate + H2O  (cytosol)
   Genes: lbj:LBJ_2063

10. Valine--Pyruvate Aminotransferase, EC 2.6.1.66
   L-Valine + Pyruvate <=> L-Alanine + 3-Methyl-2-oxobutanoate  (cytosol)
   Genes: lbj:LBJ_2808 or lmay:DPV73_00625

11. 2-Isopropylmalate Synthase, EC 2.3.3.13, 4.1.3.12
   H2O + Acetyl-CoA + 3-Methyl-2-oxobutanoate => CoA + H+ + 2-Isopropylmalate  (cytosol)
   Genes: lbj:LBJ_2321 or lbl:LBL_1587

12. Isopropylmalate Isomerase, EC 4.2.1.33
   2-Isopropylmalate <=> H2O + 2-Isopropylmaleate  (cytosol)
   Genes: lbl:LBL_1372 or lbj:LBJ_1913

13. Isopropylmalate Isomerase, EC 4.2.1.33
   3-Isopropylmalate <=> 2-Isopropylmaleate + H2O  (cytosol)
   Genes: lbl:LBL_1372 or lbj:LBJ_1913

14. (R)-citramalate synthase, EC 2.3.1.182
   H2O + Pyruvate + Acetyl-CoA => D-Citramalate + CoA + H+  (cytosol)
   Genes: lbj:LBJ_1280

15. (R)-2-Methylmalate Hydro-Lyase, EC 4.2.1.35
   D-Citramalate <=> H2O + Citraconate  (cytosol)
   Genes: lbl:LBL_1372 or lbj:LBJ_1913

16. 2-methylmaleate hydratase
   Citraconate + H2O <=> D-erythro-3-Methylmalate  (cytosol)
   Genes: lbl:LBL_1372 or lbj:LBJ_1913

17. (2R,3S)-3-methylmalate:NAD+ oxidoreductase, EC 1.1.1.85
   D-erythro-3-Methylmalate + NAD => CO2 + 2-Oxobutyrate + NADH  (cytosol)
   Genes: lbj:LBJ_1863

18. Acetolactate Synthase, EC 2.2.1.6
   Pyruvate + H+ + 2-Oxobutyrate <=> CO2 + 2-Aceto-2-hydroxybutanoate  (cytosol)
   Genes: lbj:LBJ_1076 or rub:GBA63_11955 or lbj:LBJ_1077

Genes: lbj:LBJ_1863, lbj:LBJ_2914, lbj:LBJ_2063, lbj:LBJ_1076, rub:GBA63_11955, lbj:LBJ_1077, lbj:LBJ_2808, lmay:DPV73_00625, lbj:LBJ_1280, lbl:LBL_1372, lbj:LBJ_1913, lbj:LBJ_2321, lbl:LBL_1587